Path2Models BMID000000140968: Novobiocin biosynthesis
Organism: Escherichia coli (strain 55989 / EAEC)
2 reactions and 6 genes.
The model assigns no subsystems; reactions are grouped by the KEGG pathway of their KEGG reaction, so a group may be only a fragment of its pathway. Arrows are two-way because the pipeline did not curate directions.

1. L-tyrosine:2-oxoglutarate aminotransferase (MNXR32524_i), EC 2.6.1.1, 2.6.1.5, 2.6.1.57, 2.6.1.9
   2-oxoglutarate + L-tyrosine zwitterion <-> 3-(4-hydroxyphenyl)pyruvate + L-glutamate  (intracellular)
   Genes: EC55989_0977 or EC55989_2280 or EC55989_4547 or MetaCyc_GJOM_4619_MONOMER
   KEGG R00734

2. Prephenate:NAD+ oxidoreductase(decarboxylating) (MNXR4402_i), EC 1.3.1.12, 1.3.1.43, 1.3.1.52
   prephenate + NAD(+) <-> NADH(2-) + CO(2) + 3-(4-hydroxyphenyl)pyruvate  (intracellular)
   Genes: EC55989_2889 or MetaCyc_GJOM_2947_MONOMER
   KEGG R01728